One subsystem of 299767.18 (emmamglass/ProbioticsAndWomensHealth), a genome-scale metabolic model of Enterobacter ludwigii: 10 reactions and 5 genes.
The model file names no subsystems; reactions are grouped by the subsystem or pathway that their identifiers have in BiGG, VMH, KEGG or MetaCyc, so a group may be only a fragment of its pathway.
Identifiers like glu:F0M17_16125 are KEGG genes, often of other species, which seem to stand in for this genome's matching genes.

1. rxn03603, EC 1.14.12.-
   Toluate + NADPH + O2 + H+ => 4-Methylcyclohexa-3,5-diene-1,2-cis-diol-1-carboxylic acid + NADP  (cytosol)
   Genes: glu:F0M17_16125

2. rxn03728, EC 1.14.12.-
   o-Toluate + NADH + O2 + H+ => 1,2-Dihydroxy-6-methylcyclohexa-3,5-dienecarboxylate + NAD  (cytosol)
   Genes: glu:F0M17_16125

3. benzoate 1,2-dioxygenase, EC 1.14.12.-
   NADH + O2 + H+ + Toluate => 4-Methylcyclohexa-3,5-diene-1,2-cis-diol-1-carboxylic acid + NAD  (cytosol)
   Genes: glu:F0M17_16125

4. benzoate 1,2-dioxygenase, EC 1.14.12.-
   m-toluate + NADH + O2 + H+ => 1,2-Dihydroxy-3-methylcyclohexa-3,5-dienecarboxylate + NAD  (cytosol)
   Genes: glu:F0M17_16125

5. 2-Hydroxy-5-Methyl-Cis,Cis-Muconate 2-Oxo-5-Methyl-Cis-Muconate Isomerase, EC 5.3.2.-
   2-Hydroxy-5-methyl-cis,cis-muconate <=> 2-Oxo-5-methyl-cis-muconate  (cytosol)
   Genes: elg:BH714_07820

6. toluene monooxygenase (pWW0), EC 1.14.15.-
   m-Xylene + NADH + O2 + H+ => 3-methylbenzylalcohol + H2O + NAD  (cytosol)
   Genes: ag:AAA26027

7. toluene monooxygenase (pWW0), EC 1.14.15.-
   p-Xylene + NADH + O2 + H+ => 4-Tolylcarbinol + H2O + NAD  (cytosol)
   Genes: ag:AAA26027

8. rxn03742, EC 1.14.15.-
   o-Xylene + NADH + O2 + H+ => 2-Methylbenzyl alcohol + H2O + NAD  (cytosol)
   Genes: ag:AAA26027

9. rxn03562, EC 1.13.11.-
   2,3-Dihydroxy-p-cumate + O2 => 2-Hydroxy-3-carboxy-6-oxo-7-methylocta-2,4-dienoate + H+  (cytosol)
   Genes: rdi:CMV14_03920

10. 2-Hydroxy-5-methyl-cis,cis-muconic-semialdehyde formylhydrolase, EC 3.7.1.9
   2-Hydroxy-5-methyl-cis,cis-muconic semialdehyde + H2O => 2-Hydroxy-cis-hex-2,4-dienoate + Formate + H+  (cytosol)
   Genes: ica:Intca_1090

Genes: glu:F0M17_16125, elg:BH714_07820, ag:AAA26027, rdi:CMV14_03920, ica:Intca_1090

Subsystem: Xylene degradation